Urea cycle and metabolism of amino groups in an organism or community that the file does not name
Subsystem of Model Exported from COBRA Toolbox (yms-xjtu/gsmmv1), a genome-scale metabolic model of an organism or community that the file does not name. It holds 14 reactions and 19 genes.

- H2O + 3 H+ + Allophanate => 2 CO2 + 2 NH3 in the cytosol. Urea-1-carboxylate amidohydrolase (EC 3.5.1.54), encoded by TX73_RS07205 or TX73_RS07530.
- H2O + 2 H+ + Urea => CO2 + 2 NH3 in the cytosol. Urea amidohydrolase (EC 3.5.1.5), encoded by TX73_RS18980 and TX73_RS18985 and TX73_RS18970.
- Phosphate + 5-Methylthioadenosine <=> Adenine + methylthioribose-1-phosphate in the cytosol. S-methyl-5'-thioadenosine:phosphate S-methyl-5-thio-alpha-D-ribosyl-transferase (EC 2.4.2.28), encoded by TX73_RS25055.
- 2-Oxoglutarate + N-Acetylornithine <=> L-Glutamate + 2-Acetamido-5-oxopentanoate in the cytosol. N2-Acetyl-L-ornithine:2-oxoglutarate aminotransferase (EC 2.6.1.11), encoded by TX73_RS24810.
- ATP + L-Glutamate => ADP + L-Glutamyl 5-phosphate in the cytosol. ATP:L-glutamate 5-phosphotransferase (EC 2.7.2.11), encoded by TX73_RS00850.
- Acetyl-CoA + L-Glutamate => CoA + H+ + N-Acetyl-L-glutamate in the cytosol. Acetyl-CoA:L-glutamate N-acetyltransferase (EC 2.3.1.1), encoded by TX73_RS03065.
- L-Glutamate + N-Acetylornithine <=> Ornithine + N-Acetyl-L-glutamate in the cytosol. N2-Acetyl-L-ornithine:L-glutamate N-acetyltransferase (EC 2.3.1.35), encoded by TX73_RS03065.
- H+ + Ornithine => CO2 + Putrescine in the cytosol. L-ornithine carboxy-lyase (putrescine-forming) (EC 4.1.1.17), encoded by TX73_RS10575 or TX73_RS04485.
- Ornithine + Carbamoylphosphate => Phosphate + H+ + Citrulline in the cytosol. Carbamoyl-phosphate:L-ornithine carbamoyltransferase (EC 2.1.3.3), encoded by TX73_RS24805.
- ATP + L-Aspartate + Citrulline => PPi + AMP + 2 H+ + L-Argininosuccinate in the cytosol. L-Citrulline:L-aspartate ligase (AMP-forming) (EC 6.3.4.5), encoded by TX73_RS02040.
- L-Argininosuccinate <=> Fumarate + L-Arginine in the cytosol. 2-(Nomega-L-arginino)succinate arginine-lyase (fumarate-forming) (EC 4.3.2.1), encoded by TX73_RS24645.
- ATP + N-Acetyl-L-glutamate <=> ADP + n-acetylglutamyl-phosphate in the cytosol. ATP:N-acetyl-L-glutamate 5-phosphotransferase (EC 2.7.2.8), encoded by TX73_RS03255.
- H2O + NAD + 4-Aminobutanal => NADH + 2 H+ + GABA in the cytosol. 4-aminobutanal:NAD+ 1-oxidoreductase (EC 1.2.1.3), encoded by TX73_RS06195.
- H2O + 4-Guanidinobutanamide => NH3 + 4-Guanidinobutanoate in the cytosol. 4-Guanidinobutanamide amidohydrolase (EC 3.5.1.4), encoded by TX73_RS08750 or TX73_RS17805 or TX73_RS20510.